# Biosynthesis of amino acids - Listeria monocytogenes WSLC1042 (serotype 4b)
KEGG pathway lmox01230
Organism: Listeria monocytogenes WSLC1042 (serotype 4b) (Prokaryotes > Bacteria > Bacilli > Listeria)
Projected from a reference pathway through KEGG orthologs, so not all of it need apply to this organism.
Class: Pathway map

## Valine/isoleucine biosynthesis, pyruvate => valine / 2-oxobutanoate => isoleucine (module M00019, complete in this genome)
(1) Pyruvate => (S)-2-Acetolactate. (S)-2-Acetolactate + CO2 <=> 2 Pyruvate (R00226, EC 2.2.1.6). Catalysed by acetolactate synthase I/II/III large subunit: AX24_07680, AX24_07800; acetolactate synthase I/III small subunit: AX24_07685.
(2) (S)-2-Acetolactate <=> 3-Hydroxy-3-methyl-2-oxobutanoic acid (R05071, EC 1.1.1.86). Catalysed by ketol-acid reductoisomerase: AX24_07695.
(3) 3-Hydroxy-3-methyl-2-oxobutanoic acid => (R)-2,3-Dihydroxy-3-methylbutanoate. (R)-2,3-Dihydroxy-3-methylbutanoate + NADP+ <=> 3-Hydroxy-3-methyl-2-oxobutanoic acid + NADPH + H+ (R04440, EC 1.1.1.86). Catalysed by ketol-acid reductoisomerase: AX24_07695.
* Alternative to steps 2-3: (S)-2-Acetolactate => (R)-2,3-Dihydroxy-3-methylbutanoate. (R)-2,3-Dihydroxy-3-methylbutanoate + NADP+ <=> (S)-2-Acetolactate + NADPH + H+ (R04439, EC 1.1.1.86). Catalysed by ketol-acid reductoisomerase: AX24_07695.
(4) (R)-2,3-Dihydroxy-3-methylbutanoate => 3-Methyl-2-oxobutanoic acid. (R)-2,3-Dihydroxy-3-methylbutanoate <=> 3-Methyl-2-oxobutanoic acid + H2O (R04441, EC 4.2.1.9). Catalysed by dihydroxy-acid dehydratase: AX24_07675.
(5) 3-Methyl-2-oxobutanoic acid <=> L-Valine. L-Valine + 2-Oxoglutarate <=> 3-Methyl-2-oxobutanoic acid + L-Glutamate (R01214, EC 2.6.1.42). Catalysed by branched-chain amino acid aminotransferase: AX24_02275.
(6) New starting compound: 2-Oxobutanoate => (S)-2-Aceto-2-hydroxybutanoate. Pyruvate + 2-Oxobutanoate <=> (S)-2-Aceto-2-hydroxybutanoate + CO2 (R08648, EC 2.2.1.6). Catalysed by acetolactate synthase I/II/III large subunit: AX24_07680, AX24_07800; acetolactate synthase I/III small subunit: AX24_07685.
(7) (S)-2-Aceto-2-hydroxybutanoate <=> (R)-3-Hydroxy-3-methyl-2-oxopentanoate (R05069, EC 1.1.1.86). Catalysed by ketol-acid reductoisomerase: AX24_07695.
(8) (R)-3-Hydroxy-3-methyl-2-oxopentanoate => (R)-2,3-Dihydroxy-3-methylpentanoate. (R)-2,3-Dihydroxy-3-methylpentanoate + NADP+ <=> (R)-3-Hydroxy-3-methyl-2-oxopentanoate + NADPH + H+ (R05068, EC 1.1.1.86). Catalysed by ketol-acid reductoisomerase: AX24_07695.
(9) (R)-2,3-Dihydroxy-3-methylpentanoate => (S)-3-Methyl-2-oxopentanoic acid. (R)-2,3-Dihydroxy-3-methylpentanoate <=> (S)-3-Methyl-2-oxopentanoic acid + H2O (R05070, EC 4.2.1.9). Catalysed by dihydroxy-acid dehydratase: AX24_07675.
(10) (S)-3-Methyl-2-oxopentanoic acid <=> L-Isoleucine. L-Isoleucine + 2-Oxoglutarate <=> (S)-3-Methyl-2-oxopentanoic acid + L-Glutamate (R02199, EC 2.6.1.42). Catalysed by branched-chain amino acid aminotransferase: AX24_02275.

## Lysine biosynthesis, acetyl-DAP pathway, aspartate => lysine (module M00525, complete in this genome)
(1) L-Aspartate => 4-Phospho-L-aspartate. ATP + L-Aspartate <=> ADP + 4-Phospho-L-aspartate (R00480, EC 2.7.2.4). Catalysed by aspartate kinase: AX24_03560, AX24_04665, AX24_09765.
(2) 4-Phospho-L-aspartate => L-Aspartate 4-semialdehyde. L-Aspartate 4-semialdehyde + Orthophosphate + NADP+ <=> 4-Phospho-L-aspartate + NADPH + H+ (R02291, EC 1.2.1.11). Catalysed by aspartate-semialdehyde dehydrogenase: AX24_04670.
(3) L-Aspartate 4-semialdehyde => (2S,4S)-4-Hydroxy-2,3,4,5-tetrahydrodipicolinate. L-Aspartate 4-semialdehyde + Pyruvate <=> (2S,4S)-4-Hydroxy-2,3,4,5-tetrahydrodipicolinate + H2O (R10147, EC 4.3.3.7). Catalysed by 4-hydroxy-tetrahydrodipicolinate synthase: AX24_04660.
(4) (2S,4S)-4-Hydroxy-2,3,4,5-tetrahydrodipicolinate => 2,3,4,5-Tetrahydrodipicolinate. 2,3,4,5-Tetrahydrodipicolinate + NAD+ + H2O <=> (2S,4S)-4-Hydroxy-2,3,4,5-tetrahydrodipicolinate + NADH + H+ (R04198, EC 1.17.1.8). Catalysed by 4-hydroxy-tetrahydrodipicolinate reductase: AX24_07310. Alternatively: 2,3,4,5-Tetrahydrodipicolinate + NADP+ + H2O <=> (2S,4S)-4-Hydroxy-2,3,4,5-tetrahydrodipicolinate + NADPH + H+ (R04199, EC 1.17.1.8). Catalysed by 4-hydroxy-tetrahydrodipicolinate reductase: AX24_07310.
(5) 2,3,4,5-Tetrahydrodipicolinate => N-Acetyl-L-2-amino-6-oxopimelate. 2,3,4,5-Tetrahydrodipicolinate + Acetyl-CoA + H2O <=> N-Acetyl-L-2-amino-6-oxopimelate + CoA (R04364, EC 2.3.1.89). Catalysed by tetrahydrodipicolinate N-acetyltransferase: AX24_02445.
(6) N-Acetyl-L-2-amino-6-oxopimelate => N6-Acetyl-LL-2,6-diaminoheptanedioate. N6-Acetyl-LL-2,6-diaminoheptanedioate + 2-Oxoglutarate <=> N-Acetyl-L-2-amino-6-oxopimelate + L-Glutamate (R04467, EC 2.6.1.-). Catalysed by aminotransferase: AX24_02420.
(7) N6-Acetyl-LL-2,6-diaminoheptanedioate => LL-2,6-Diaminoheptanedioate. N6-Acetyl-LL-2,6-diaminoheptanedioate + H2O <=> Acetate + LL-2,6-Diaminoheptanedioate (R02733, EC 3.5.1.47). Catalysed by N-acetyldiaminopimelate deacetylase: AX24_02450.
(8) LL-2,6-Diaminoheptanedioate <=> meso-2,6-Diaminoheptanedioate (R02735, EC 5.1.1.7). Catalysed by diaminopimelate epimerase: AX24_07865.
(9) meso-2,6-Diaminoheptanedioate => L-Lysine. meso-2,6-Diaminoheptanedioate <=> L-Lysine + CO2 (R00451, EC 4.1.1.20). Catalysed by diaminopimelate decarboxylase: AX24_07545.

## Methionine biosynthesis, aspartate => homoserine => methionine (module M00017, complete in this genome)
(1) L-Aspartate => 4-Phospho-L-aspartate. Reaction R00480 (AX24_03560, AX24_04665, AX24_09765), as in step 1 of module M00525.
(2) 4-Phospho-L-aspartate => L-Aspartate 4-semialdehyde. Reaction R02291 (AX24_04670), as in step 2 of module M00525.
(3) L-Aspartate 4-semialdehyde => L-Homoserine. L-Homoserine + NAD+ <=> L-Aspartate 4-semialdehyde + NADH + H+ (R01773, EC 1.1.1.3). Catalysed by homoserine dehydrogenase: AX24_10690. Alternatively: L-Homoserine + NADP+ <=> L-Aspartate 4-semialdehyde + NADPH + H+ (R01775, EC 1.1.1.3). Catalysed by homoserine dehydrogenase: AX24_10690.
(4) L-Homoserine => O-Succinyl-L-homoserine. Succinyl-CoA + L-Homoserine <=> CoA + O-Succinyl-L-homoserine (R01777, EC 2.3.1.46). Catalysed by homoserine O-acetyltransferase/O-succinyltransferase: AX24_00250.
(5) O-Succinyl-L-homoserine => L-Cystathionine. O-Succinyl-L-homoserine + L-Cysteine <=> L-Cystathionine + Succinate (R03260, EC 2.5.1.48). Catalysed by cystathionine gamma-synthase: AX24_05970.
(6) From the product of step 3: L-Homoserine => O-Phospho-L-homoserine. ATP + L-Homoserine <=> ADP + O-Phospho-L-homoserine (R01771, EC 2.7.1.39). Catalysed by homoserine kinase: AX24_10680.
(7) O-Phospho-L-homoserine => L-Cystathionine. Reaction R13363. No gene is listed for this step.
(8) L-Cystathionine => L-Homocysteine. L-Cystathionine + H2O <=> L-Homocysteine + Ammonia + Pyruvate (R01286, EC 4.4.1.13). Catalysed by cysteine-S-conjugate beta-lyase: AX24_05965; cysteine-S-conjugate beta-lyase: AX24_09745.
(9) L-Homocysteine => L-Methionine. 5-Methyltetrahydrofolate + L-Homocysteine <=> Tetrahydrofolate + L-Methionine (R00946, EC 2.1.1.13). Catalysed by methionine synthase / methylenetetrahydrofolate reductase (NADH): AX24_05960. Alternatively: 5-Methyltetrahydropteroyltri-L-glutamate + L-Homocysteine <=> Tetrahydropteroyltri-L-glutamate + L-Methionine (R04405, EC 2.1.1.14). Catalysed by 5-methyltetrahydropteroyltriglutamate--homocysteine methyltransferase: AX24_05975.

## Shikimate pathway, phosphoenolpyruvate + erythrose-4P => chorismate (module M00022, complete in this genome)
(1) Phosphoenolpyruvate + D-Erythrose 4-phosphate => 2-Dehydro-3-deoxy-D-arabino-heptonate 7-phosphate. Phosphoenolpyruvate + D-Erythrose 4-phosphate + H2O <=> 2-Dehydro-3-deoxy-D-arabino-heptonate 7-phosphate + Orthophosphate (R01826, EC 2.5.1.54). Catalysed by 3-deoxy-7-phosphoheptulonate synthase / chorismate mutase: AX24_05535.
(2) 2-Dehydro-3-deoxy-D-arabino-heptonate 7-phosphate => 3-Dehydroquinate. 2-Dehydro-3-deoxy-D-arabino-heptonate 7-phosphate <=> 3-Dehydroquinate + Orthophosphate (R03083, EC 4.2.3.4). Catalysed by 3-dehydroquinate synthase: AX24_07410.
(3) 3-Dehydroquinate => 3-Dehydroshikimate. 3-Dehydroquinate <=> 3-Dehydroshikimate + H2O (R03084, EC 4.2.1.10). Catalysed by 3-dehydroquinate dehydratase I: AX24_15375.
(4) 3-Dehydroshikimate => Shikimate. Shikimate + NADP+ <=> 3-Dehydroshikimate + NADPH + H+ (R02413, EC 1.1.1.25). Catalysed by shikimate dehydrogenase: AX24_04945.
(5) Shikimate => Shikimate 3-phosphate. ATP + Shikimate <=> ADP + Shikimate 3-phosphate (R02412, EC 2.7.1.71). Catalysed by shikimate kinase: AX24_06465.
(6) Shikimate 3-phosphate => 5-O-(1-Carboxyvinyl)-3-phosphoshikimate. Phosphoenolpyruvate + Shikimate 3-phosphate <=> Orthophosphate + 5-O-(1-Carboxyvinyl)-3-phosphoshikimate (R03460, EC 2.5.1.19). Catalysed by 3-phosphoshikimate 1-carboxyvinyltransferase: AX24_07390.
(7) 5-O-(1-Carboxyvinyl)-3-phosphoshikimate => Chorismate. 5-O-(1-Carboxyvinyl)-3-phosphoshikimate <=> Chorismate + Orthophosphate (R01714, EC 4.2.3.5). Catalysed by chorismate synthase: AX24_07415.

## Tryptophan biosynthesis, chorismate => tryptophan (module M00023, complete in this genome)
(1) Chorismate => Anthranilate. Chorismate + Ammonia <=> Anthranilate + Pyruvate + H2O (R00985, EC 4.1.3.27). Catalysed by anthranilate synthase component I: AX24_05710; anthranilate synthase component II: AX24_05705. Alternatively: Chorismate + L-Glutamine <=> Anthranilate + Pyruvate + L-Glutamate (R00986, EC 4.1.3.27). Catalysed by anthranilate synthase component I: AX24_05710; anthranilate synthase component II: AX24_05705.
(2) Anthranilate => N-(5-Phospho-D-ribosyl)anthranilate. N-(5-Phospho-D-ribosyl)anthranilate + Diphosphate <=> Anthranilate + 5-Phospho-alpha-D-ribose 1-diphosphate (R01073, EC 2.4.2.18). Catalysed by anthranilate phosphoribosyltransferase: AX24_05700.
(3) N-(5-Phospho-D-ribosyl)anthranilate <=> 1-(2-Carboxyphenylamino)-1-deoxy-D-ribulose 5-phosphate (R03509, EC 5.3.1.24). Catalysed by phosphoribosylanthranilate isomerase: AX24_05690.
(4) 1-(2-Carboxyphenylamino)-1-deoxy-D-ribulose 5-phosphate => Indoleglycerol phosphate. 1-(2-Carboxyphenylamino)-1-deoxy-D-ribulose 5-phosphate <=> Indoleglycerol phosphate + CO2 + H2O (R03508, EC 4.1.1.48). Catalysed by indole-3-glycerol phosphate synthase: AX24_05695.
(5) Indoleglycerol phosphate => L-Tryptophan. L-Serine + Indoleglycerol phosphate <=> L-Tryptophan + D-Glyceraldehyde 3-phosphate + H2O (R02722, EC 4.2.1.20). Catalysed by tryptophan synthase alpha chain: AX24_05680; tryptophan synthase beta chain: AX24_05685.

## Glycolysis, core module involving three-carbon compounds (module M00002, complete in this genome)
(1) Glycerone phosphate <=> D-Glyceraldehyde 3-phosphate. D-Glyceraldehyde 3-phosphate <=> Glycerone phosphate (R01015, EC 5.3.1.1). Catalysed by triosephosphate isomerase (TIM): tpiA (AX24_10205), AX24_14515.
(2) D-Glyceraldehyde 3-phosphate <=> 3-Phospho-D-glyceroyl phosphate. D-Glyceraldehyde 3-phosphate + Orthophosphate + NAD+ <=> 3-Phospho-D-glyceroyl phosphate + NADH + H+ (R01061, EC 1.2.1.12). Catalysed by glyceraldehyde 3-phosphate dehydrogenase (phosphorylating): AX24_10215.
(3) 3-Phospho-D-glyceroyl phosphate <=> 3-Phospho-D-glycerate. ATP + 3-Phospho-D-glycerate <=> ADP + 3-Phospho-D-glyceroyl phosphate (R01512, EC 2.7.2.3). Catalysed by phosphoglycerate kinase: AX24_10210.
(4) 3-Phospho-D-glycerate <=> 2-Phospho-D-glycerate. 2-Phospho-D-glycerate <=> 3-Phospho-D-glycerate (R01518, EC 5.4.2.11, 5.4.2.12). Catalysed by 2,3-bisphosphoglycerate-dependent phosphoglycerate mutase: gpmA (AX24_08935); 2,3-bisphosphoglycerate-independent phosphoglycerate mutase: AX24_10200.
(5) 2-Phospho-D-glycerate <=> Phosphoenolpyruvate. 2-Phospho-D-glycerate <=> Phosphoenolpyruvate + H2O (R00658, EC 4.2.1.11). Catalysed by enolase 1/2/3: eno (AX24_10195).
(6) Phosphoenolpyruvate => Pyruvate. ATP + Pyruvate <=> ADP + Phosphoenolpyruvate (R00200, EC 2.7.1.40). Catalysed by pyruvate kinase: AX24_05370.

## Ornithine biosynthesis, glutamate => ornithine (module M00028, complete in this genome)
(1) L-Glutamate => N-Acetyl-L-glutamate. Acetyl-CoA + L-Glutamate <=> CoA + N-Acetyl-L-glutamate (R00259, EC 2.3.1.1). Catalysed by glutamate N-acetyltransferase / amino-acid N-acetyltransferase: AX24_05480.
(2) N-Acetyl-L-glutamate => N-Acetyl-L-glutamate 5-phosphate. ATP + N-Acetyl-L-glutamate <=> ADP + N-Acetyl-L-glutamate 5-phosphate (R02649, EC 2.7.2.8). Catalysed by acetylglutamate kinase: AX24_05475.
(3) N-Acetyl-L-glutamate 5-phosphate => N-Acetyl-L-glutamate 5-semialdehyde. N-Acetyl-L-glutamate 5-semialdehyde + Orthophosphate + NADP+ <=> N-Acetyl-L-glutamate 5-phosphate + NADPH + H+ (R03443, EC 1.2.1.38). Catalysed by N-acetyl-gamma-glutamyl-phosphate reductase: AX24_05485.
(4) N-Acetyl-L-glutamate 5-semialdehyde => N-Acetylornithine. N-Acetylornithine + 2-Oxoglutarate <=> N-Acetyl-L-glutamate 5-semialdehyde + L-Glutamate (R02283, EC 2.6.1.11). Catalysed by acetylornithine/N-succinyldiaminopimelate aminotransferase: argD (AX24_05470).
(5) N-Acetylornithine => L-Ornithine. N-Acetylornithine + L-Glutamate <=> L-Ornithine + N-Acetyl-L-glutamate (R02282, EC 2.3.1.35). Catalysed by glutamate N-acetyltransferase / amino-acid N-acetyltransferase: AX24_05480.

## Pentose phosphate pathway, non-oxidative phase, fructose-6P => ribose-5P (module M00007, complete in this genome)
(1) D-Fructose 6-phosphate + D-Glyceraldehyde 3-phosphate <=> D-Erythrose 4-phosphate + D-Xylulose 5-phosphate (R01067, EC 2.2.1.1). Catalysed by transketolase: AX24_02555, AX24_02560, AX24_03985, AX24_11355, AX24_14495.
(2) D-Erythrose 4-phosphate + D-Fructose 6-phosphate <=> Sedoheptulose 7-phosphate + D-Glyceraldehyde 3-phosphate. Sedoheptulose 7-phosphate + D-Glyceraldehyde 3-phosphate <=> D-Erythrose 4-phosphate + D-Fructose 6-phosphate (R08575, EC 2.2.1.2). Catalysed by transaldolase: AX24_11850, AX24_14500.
(3) Sedoheptulose 7-phosphate + D-Glyceraldehyde 3-phosphate <=> D-Ribose 5-phosphate + D-Xylulose 5-phosphate (R01641, EC 2.2.1.1). Catalysed by transketolase: AX24_02555, AX24_02560, AX24_03985, AX24_11355, AX24_14495.
(4) D-Xylulose 5-phosphate <=> D-Ribulose 5-phosphate. D-Ribulose 5-phosphate <=> D-Xylulose 5-phosphate (R01529, EC 5.1.3.1). Catalysed by ribulose-phosphate 3-epimerase: AX24_06855, AX24_11350, AX24_11360, AX24_15410, AX24_15440.
(5) D-Ribulose 5-phosphate <=> D-Ribose 5-phosphate. D-Ribose 5-phosphate <=> D-Ribulose 5-phosphate (R01056, EC 5.3.1.6). Catalysed by ribose 5-phosphate isomerase A: AX24_02260; ribose 5-phosphate isomerase B: AX24_11365, AX24_11430, AX24_14510, AX24_15405.

## Citrate cycle, first carbon oxidation, oxaloacetate => 2-oxoglutarate (module M00010, complete in this genome)
(1) Oxaloacetate + Acetyl-CoA => Citrate. Citrate + CoA <=> Acetyl-CoA + H2O + Oxaloacetate (R00351, EC 2.3.3.1, 2.3.3.5). Catalysed by citrate synthase: AX24_05355.
(2) Citrate => Isocitrate. Citrate <=> cis-Aconitate + H2O (R01325, EC 4.2.1.3). Catalysed by aconitate hydratase: AX24_05750. Then: Isocitrate <=> cis-Aconitate + H2O (R01900, EC 4.2.1.3). Catalysed by aconitate hydratase: AX24_05750. Alternatively: Citrate <=> Isocitrate (R01324, EC 4.2.1.3). Catalysed by aconitate hydratase: AX24_05750.
(3) Isocitrate => 2-Oxoglutarate. Isocitrate + NADP+ <=> Oxalosuccinate + NADPH + H+ (R01899, EC 1.1.1.42). Catalysed by isocitrate dehydrogenase: AX24_05350. Then: Oxalosuccinate <=> 2-Oxoglutarate + CO2 (R00268, EC 1.1.1.42). Catalysed by isocitrate dehydrogenase: AX24_05350. Alternatively: Isocitrate + NADP+ <=> 2-Oxoglutarate + CO2 + NADPH + H+ (R00267, EC 1.1.1.42). Catalysed by isocitrate dehydrogenase: AX24_05350.

## Proline biosynthesis, glutamate => proline (module M00015, complete in this genome)
(1) L-Glutamate => L-Glutamyl 5-phosphate. ATP + L-Glutamate <=> ADP + L-Glutamyl 5-phosphate (R00239, EC 2.7.2.11). Catalysed by glutamate 5-kinase: AX24_03750.
(2) L-Glutamyl 5-phosphate => L-Glutamate 5-semialdehyde. L-Glutamate 5-semialdehyde + Orthophosphate + NADP+ <=> L-Glutamyl 5-phosphate + NADPH + H+ (R03313, EC 1.2.1.41). Catalysed by glutamate-5-semialdehyde dehydrogenase: proA (AX24_03745).
(3) L-Glutamate 5-semialdehyde => (S)-1-Pyrroline-5-carboxylate. L-Glutamate 5-semialdehyde <=> (S)-1-Pyrroline-5-carboxylate + H2O (R03314). Non-enzymatic.
(4) (S)-1-Pyrroline-5-carboxylate => L-Proline. L-Proline + NADP+ <=> (S)-1-Pyrroline-5-carboxylate + NADPH + H+ (R01251, EC 1.5.1.2). Catalysed by pyrroline-5-carboxylate reductase: AX24_04410, AX24_14740.

## Arginine biosynthesis, ornithine => arginine (module M00844, complete in this genome)
(1) Carbamoyl phosphate + L-Ornithine => L-Citrulline. Carbamoyl phosphate + L-Ornithine <=> Orthophosphate + L-Citrulline (R01398, EC 2.1.3.3). Catalysed by ornithine carbamoyltransferase: AX24_05465.
(2) L-Citrulline + L-Aspartate => N-(L-Arginino)succinate. ATP + L-Citrulline + L-Aspartate <=> AMP + Diphosphate + N-(L-Arginino)succinate (R01954, EC 6.3.4.5). Catalysed by argininosuccinate synthase: AX24_08305.
(3) N-(L-Arginino)succinate => L-Arginine + Fumarate. N-(L-Arginino)succinate <=> Fumarate + L-Arginine (R01086, EC 4.3.2.1). Catalysed by argininosuccinate lyase: AX24_08310.

## Cysteine biosynthesis, serine => cysteine (module M00021, complete in this genome)
(1) L-Serine => O-Acetyl-L-serine. L-Serine + Acetyl-CoA <=> O-Acetyl-L-serine + CoA (R00586, EC 2.3.1.30). Catalysed by serine O-acetyltransferase: AX24_13900.
(2) O-Acetyl-L-serine + Hydrogen sulfide => L-Cysteine. O-Acetyl-L-serine + Hydrogen sulfide <=> L-Cysteine + Acetate (R00897, EC 2.5.1.47). Catalysed by cysteine synthase: AX24_13730.

## Lysine biosynthesis, succinyl-DAP pathway, aspartate => lysine (module M00016, partly present)
(1) L-Aspartate => 4-Phospho-L-aspartate. Reaction R00480 (AX24_03560, AX24_04665, AX24_09765), as in step 1 of module M00525.
(2) 4-Phospho-L-aspartate => L-Aspartate 4-semialdehyde. Reaction R02291 (AX24_04670), as in step 2 of module M00525.
(3) L-Aspartate 4-semialdehyde => (2S,4S)-4-Hydroxy-2,3,4,5-tetrahydrodipicolinate. Reaction R10147 (AX24_04660), as in step 3 of module M00525.
(4) (2S,4S)-4-Hydroxy-2,3,4,5-tetrahydrodipicolinate => 2,3,4,5-Tetrahydrodipicolinate. Reaction R04198 (AX24_07310), as in step 4 of module M00525. Alternatively: Reaction R04199 (AX24_07310), as in step 4 of module M00525.
(5) 2,3,4,5-Tetrahydrodipicolinate => N-Succinyl-2-L-amino-6-oxoheptanedioate. Reaction R04365. No gene is listed for this step.
(6) N-Succinyl-2-L-amino-6-oxoheptanedioate => N-Succinyl-LL-2,6-diaminoheptanedioate. N-Succinyl-LL-2,6-diaminoheptanedioate + 2-Oxoglutarate <=> N-Succinyl-2-L-amino-6-oxoheptanedioate + L-Glutamate (R04475, EC 2.6.1.17). Catalysed by acetylornithine/N-succinyldiaminopimelate aminotransferase: argD.
(7) N-Succinyl-LL-2,6-diaminoheptanedioate => LL-2,6-Diaminoheptanedioate. N-Succinyl-LL-2,6-diaminoheptanedioate + H2O <=> Succinate + LL-2,6-Diaminoheptanedioate (R02734, EC 3.5.1.18). Catalysed by succinyl-diaminopimelate desuccinylase: AX24_05645, AX24_14080.
(8) LL-2,6-Diaminoheptanedioate => meso-2,6-Diaminoheptanedioate. Reaction R02735 (AX24_07865), as in step 8 of module M00525.
(9) meso-2,6-Diaminoheptanedioate => L-Lysine. Reaction R00451 (AX24_07545), as in step 9 of module M00525.

## Histidine biosynthesis, PRPP => histidine (module M00026, partly present)
(1) 5-Phospho-alpha-D-ribose 1-diphosphate => 1-(5-Phospho-D-ribosyl)-ATP. 1-(5-Phospho-D-ribosyl)-ATP + Diphosphate <=> ATP + 5-Phospho-alpha-D-ribose 1-diphosphate (R01071, EC 2.4.2.17). Catalysed by ATP phosphoribosyltransferase: AX24_00120; ATP phosphoribosyltransferase regulatory subunit: AX24_00125.
(2) 1-(5-Phospho-D-ribosyl)-ATP => Phosphoribosyl-AMP. 1-(5-Phospho-D-ribosyl)-ATP + H2O <=> Phosphoribosyl-AMP + Diphosphate (R04035, EC 3.6.1.31). Catalysed by phosphoribosyl-ATP pyrophosphohydrolase: AX24_00085.
(3) Phosphoribosyl-AMP => 5-(5-Phospho-D-ribosylaminoformimino)-1-(5-phosphoribosyl)-imidazole-4-carboxamide. Phosphoribosyl-AMP + H2O <=> 5-(5-Phospho-D-ribosylaminoformimino)-1-(5-phosphoribosyl)-imidazole-4-carboxamide (R04037, EC 3.5.4.19). Catalysed by phosphoribosyl-AMP cyclohydrolase: AX24_00090.
(4) 5-(5-Phospho-D-ribosylaminoformimino)-1-(5-phosphoribosyl)-imidazole-4-carboxamide <=> N-(5'-Phospho-D-1'-ribulosylformimino)-5-amino-1-(5''-phospho-D-ribosyl)-4-imidazolecarboxamide (R04640, EC 5.3.1.16). Catalysed by phosphoribosylformimino-5-aminoimidazole carboxamide ribotide isomerase: AX24_00100.
(5) N-(5'-Phospho-D-1'-ribulosylformimino)-5-amino-1-(5''-phospho-D-ribosyl)-4-imidazolecarboxamide => D-erythro-1-(Imidazol-4-yl)glycerol 3-phosphate. N-(5'-Phospho-D-1'-ribulosylformimino)-5-amino-1-(5''-phospho-D-ribosyl)-4-imidazolecarboxamide + L-Glutamine <=> D-erythro-1-(Imidazol-4-yl)glycerol 3-phosphate + 1-(5'-Phosphoribosyl)-5-amino-4-imidazolecarboxamide + L-Glutamate (R04558, EC 4.3.2.10). Catalysed by imidazole glycerol-phosphate synthase subunit HisH: hisH (AX24_00105).
(6) D-erythro-1-(Imidazol-4-yl)glycerol 3-phosphate => 3-(Imidazol-4-yl)-2-oxopropyl phosphate. D-erythro-1-(Imidazol-4-yl)glycerol 3-phosphate <=> 3-(Imidazol-4-yl)-2-oxopropyl phosphate + H2O (R03457, EC 4.2.1.19). Catalysed by imidazoleglycerol-phosphate dehydratase: hisB (AX24_00110).
(7) 3-(Imidazol-4-yl)-2-oxopropyl phosphate => L-Histidinol phosphate. L-Histidinol phosphate + 2-Oxoglutarate <=> 3-(Imidazol-4-yl)-2-oxopropyl phosphate + L-Glutamate (R03243, EC 2.6.1.9). Catalysed by histidinol-phosphate aminotransferase: AX24_07400.
(8) L-Histidinol phosphate => L-Histidinol. L-Histidinol phosphate + H2O <=> L-Histidinol + Orthophosphate (R03013, EC 3.1.3.15). Catalysed by histidinol-phosphatase (PHP family): AX24_00130.
(9) L-Histidinol => L-Histidinal. L-Histidinol + NAD+ <=> L-Histidinal + NADH + H+ (R03012, EC 1.1.1.23). Catalysed by histidinol dehydrogenase: AX24_00115.
(10) L-Histidinal => L-Histidine. L-Histidinal + H2O + NAD+ <=> L-Histidine + NADH + H+ (R01163, EC 1.1.1.23). Catalysed by histidinol dehydrogenase: AX24_00115.

## Phenylalanine biosynthesis, chorismate => phenylpyruvate => phenylalanine (module M00024, partly present)
(1) Chorismate <=> Prephenate (R01715, EC 5.4.99.5). Catalysed by chorismate mutase: AX24_07405; 3-deoxy-7-phosphoheptulonate synthase / chorismate mutase: AX24_05535.
(2) Prephenate => Phenylpyruvate. Prephenate <=> Phenylpyruvate + H2O + CO2 (R01373, EC 4.2.1.51). Catalysed by prephenate dehydratase: AX24_05185.
(3) Phenylpyruvate => L-Phenylalanine. L-Phenylalanine + 2-Oxoglutarate <=> Phenylpyruvate + L-Glutamate (R00694, EC 2.6.1.1, 2.6.1.9). Catalysed by aspartate aminotransferase: AX24_07260; histidinol-phosphate aminotransferase: AX24_07400.

## Tyrosine biosynthesis, chorismate => HPP => tyrosine (module M00025, partly present)
(1) Chorismate => Prephenate. Reaction R01715 (AX24_07405, AX24_05535), as in step 1 of module M00024.
(2) Prephenate => 3-(4-Hydroxyphenyl)pyruvate. Prephenate + NAD+ <=> 3-(4-Hydroxyphenyl)pyruvate + CO2 + NADH + H+ (R01728, EC 1.3.1.12). Catalysed by prephenate dehydrogenase: AX24_07395.
(3) 3-(4-Hydroxyphenyl)pyruvate => L-Tyrosine. L-Tyrosine + 2-Oxoglutarate <=> 3-(4-Hydroxyphenyl)pyruvate + L-Glutamate (R00734, EC 2.6.1.1, 2.6.1.9). Catalysed by aspartate aminotransferase: AX24_07260; histidinol-phosphate aminotransferase: AX24_07400.

## Isoleucine biosynthesis, pyruvate => 2-oxobutanoate (module M00535, partly present)
(1) Pyruvate => (R)-2-Methylmalate. Reaction R07399. No gene is listed for this step.
(2) (R)-2-Methylmalate => 2-Methylmaleate. (R)-2-Methylmalate <=> 2-Methylmaleate + H2O (R03896, EC 4.2.1.35). Catalysed by 3-isopropylmalate/(R)-2-methylmalate dehydratase large subunit: AX24_07710; 3-isopropylmalate/(R)-2-methylmalate dehydratase small subunit: leuD (AX24_07715).
(3) 2-Methylmaleate => D-erythro-3-Methylmalate. 2-Methylmaleate + H2O <=> D-erythro-3-Methylmalate (R03898, EC 4.2.1.35). Catalysed by 3-isopropylmalate/(R)-2-methylmalate dehydratase large subunit: AX24_07710; 3-isopropylmalate/(R)-2-methylmalate dehydratase small subunit: leuD.
(4) D-erythro-3-Methylmalate => 2-Oxobutanoate. 2-Oxobutanoate + CO2 + NADH + H+ <=> D-erythro-3-Methylmalate + NAD+ (R00994, EC 1.1.1.85). Catalysed by 3-isopropylmalate dehydrogenase: AX24_07705.

## Cysteine biosynthesis, methionine => cysteine (module M00609, partly present)
(1) L-Methionine => S-Adenosyl-L-methionine. Orthophosphate + Diphosphate + S-Adenosyl-L-methionine <=> ATP + L-Methionine + H2O (R00177, EC 2.5.1.6). Catalysed by S-adenosylmethionine synthetase: AX24_05890.
(2) S-Adenosyl-L-methionine => S-Adenosyl-L-homocysteine. Reaction R10404. No gene is listed for this step.
(3) S-Adenosyl-L-homocysteine => S-Ribosyl-L-homocysteine. S-Adenosyl-L-homocysteine + H2O <=> S-Ribosyl-L-homocysteine + Adenine (R00194, EC 3.2.2.9). Catalysed by adenosylhomocysteine nucleosidase: AX24_04965.
(4) S-Ribosyl-L-homocysteine => L-Homocysteine. S-Ribosyl-L-homocysteine <=> (S)-4,5-Dihydroxypentane-2,3-dione + L-Homocysteine (R01291, EC 4.4.1.21). Catalysed by S-ribosylhomocysteine lyase: AX24_03895.
(5) L-Homocysteine => L-Cystathionine. Reaction R10305. No gene is listed for this step.
(6) L-Cystathionine => L-Cysteine. Reaction R01001. No gene is listed for this step.

## Serine biosynthesis, glycerate-3P => serine (module M00020, partly present)
(1) 3-Phospho-D-glycerate <=> 3-Phosphonooxypyruvate. 3-Phospho-D-glycerate + NAD+ <=> 3-Phosphonooxypyruvate + NADH + H+ (R01513, EC 1.1.1.95). Catalysed by D-3-phosphoglycerate dehydrogenase / 2-oxoglutarate reductase: AX24_12315.
(2) 3-Phosphonooxypyruvate <=> O-Phospho-L-serine. O-Phospho-L-serine + 2-Oxoglutarate <=> 3-Phosphonooxypyruvate + L-Glutamate (R04173, EC 2.6.1.52). Catalysed by phosphoserine aminotransferase: AX24_12320.
(3) O-Phospho-L-serine => L-Serine. Reaction R00582. No gene is listed for this step.

## Formaldehyde assimilation, ribulose monophosphate pathway (module M00345, partly present)
(1) D-Ribulose 5-phosphate + Formaldehyde <=> D-arabino-Hex-3-ulose 6-phosphate. Reaction R05338. No gene is listed for this step.
(2) D-arabino-Hex-3-ulose 6-phosphate <=> D-Fructose 6-phosphate. Reaction R05339. No gene is listed for this step.
(3) D-Fructose 6-phosphate <=> D-Fructose 1,6-bisphosphate. ATP + D-Fructose 6-phosphate <=> ADP + D-Fructose 1,6-bisphosphate (R00756, EC 2.7.1.11). Catalysed by 6-phosphofructokinase 1: AX24_05375.
(4) D-Fructose 1,6-bisphosphate <=> D-Glyceraldehyde 3-phosphate. D-Fructose 1,6-bisphosphate <=> Glycerone phosphate + D-Glyceraldehyde 3-phosphate (R01068, EC 4.1.2.13). Catalysed by fructose-bisphosphate aldolase, class II: AX24_08565, AX24_08570, AX24_14595.

## Further reactions
* L-Threonine => 2-Oxobutanoate. L-Threonine <=> 2-Oxobutanoate + Ammonia (R00996, EC 4.3.1.19). Catalysed by threonine dehydratase: AX24_07720.
* O-Phospho-L-homoserine => L-Threonine. O-Phospho-L-homoserine + H2O <=> L-Threonine + Orthophosphate (R01466, EC 4.2.3.1). Catalysed by threonine synthase: AX24_10685.
* L-Arogenate => L-Phenylalanine. L-Arogenate <=> L-Phenylalanine + H2O + CO2 (R00691, EC 4.2.1.51). Catalysed by prephenate dehydratase: AX24_05185.
* D-Ribose 5-phosphate => 5-Phospho-alpha-D-ribose 1-diphosphate. ATP + D-Ribose 5-phosphate <=> AMP + 5-Phospho-alpha-D-ribose 1-diphosphate (R01049, EC 2.7.6.1). Catalysed by ribose-phosphate pyrophosphokinase: AX24_13605, AX24_15460.
* Pyruvate => Oxaloacetate. ATP + Pyruvate + HCO3- <=> ADP + Orthophosphate + Oxaloacetate (R00344, EC 6.4.1.1). Catalysed by pyruvate carboxylase: AX24_02755.
* 3-Methyl-2-oxobutanoic acid => alpha-Isopropylmalate. alpha-Isopropylmalate + CoA <=> Acetyl-CoA + 3-Methyl-2-oxobutanoic acid + H2O (R01213, EC 2.3.3.13). Catalysed by 2-isopropylmalate synthase: AX24_07700.
* alpha-Isopropylmalate => (2R,3S)-3-Isopropylmalate. (2R,3S)-3-Isopropylmalate <=> alpha-Isopropylmalate (R10170, EC 4.2.1.33). Catalysed by 3-isopropylmalate/(R)-2-methylmalate dehydratase large subunit: AX24_07710; 3-isopropylmalate/(R)-2-methylmalate dehydratase small subunit: leuD.
* (2R,3S)-3-Isopropylmalate => 4-Methyl-2-oxopentanoate. (2R,3S)-3-Isopropylmalate + NAD+ <=> 4-Methyl-2-oxopentanoate + CO2 + NADH + H+ (R10052, EC 1.1.1.85). Catalysed by 3-isopropylmalate dehydrogenase: AX24_07705.
* L-Aspartate <=> Oxaloacetate. L-Aspartate + 2-Oxoglutarate <=> Oxaloacetate + L-Glutamate (R00355, EC 2.6.1.1). Catalysed by aspartate aminotransferase: AX24_07260.
* L-Aspartate => L-Asparagine. ATP + L-Aspartate + L-Glutamine + H2O <=> AMP + Diphosphate + L-Asparagine + L-Glutamate (R00578, EC 6.3.5.4). Catalysed by asparagine synthase (glutamine-hydrolysing): AX24_05885.
* L-Glutamate => L-Glutamine. ATP + L-Glutamate + Ammonia <=> ADP + Orthophosphate + L-Glutamine (R00253, EC 6.3.1.2). Catalysed by glutamine synthetase: AX24_03955.
* L-Glutamine => L-Glutamate. 2 L-Glutamate + NADP+ <=> L-Glutamine + 2-Oxoglutarate + NADPH + H+ (R00114, EC 1.4.1.13). Catalysed by glutamate synthase (NADPH) large chain: AX24_06385; glutamate synthase (NADPH) small chain: AX24_06380.
* Glycine <=> L-Serine. 5,10-Methylenetetrahydrofolate + Glycine + H2O <=> Tetrahydrofolate + L-Serine (R00945, EC 2.1.2.1). Catalysed by glycine hydroxymethyltransferase: AX24_10650.
* L-Serine => Pyruvate. L-Serine <=> Pyruvate + Ammonia (R00220, EC 4.3.1.17, 4.3.1.19). Catalysed by L-serine dehydratase: AX24_06825, AX24_06830; threonine dehydratase: AX24_07720.
* (S)-1-Pyrroline-5-carboxylate => L-Proline. L-Proline + NAD+ <=> (S)-1-Pyrroline-5-carboxylate + NADH + H+ (R01248, EC 1.5.1.2). Catalysed by pyrroline-5-carboxylate reductase: AX24_04410, AX24_14740.
* O-Phospho-L-serine => L-Cysteine. O-Phospho-L-serine + Hydrogen sulfide <=> L-Cysteine + Orthophosphate (R07274, EC 2.5.1.47). Catalysed by cysteine synthase: AX24_13730.
* L-Histidinol => L-Histidine. L-Histidinol + 2 NAD+ + H2O <=> L-Histidine + 2 NADH + 2 H+ (R01158, EC 1.1.1.23). Catalysed by histidinol dehydrogenase: AX24_00115.
* L-Leucine <=> 4-Methyl-2-oxopentanoate. L-Leucine + 2-Oxoglutarate <=> 4-Methyl-2-oxopentanoate + L-Glutamate (R01090, EC 2.6.1.42). Catalysed by branched-chain amino acid aminotransferase: AX24_02275.

## Modules complete in this genome
* Valine/isoleucine biosynthesis, pyruvate => valine / 2-oxobutanoate => isoleucine (M00019)
* Cysteine biosynthesis, serine => cysteine (M00021)
* Shikimate pathway, phosphoenolpyruvate + erythrose-4P => chorismate (M00022)
* Tryptophan biosynthesis, chorismate => tryptophan (M00023)
* Ornithine biosynthesis, glutamate => ornithine (M00028)
* Citrate cycle, first carbon oxidation, oxaloacetate => 2-oxoglutarate (M00010)
* Glycolysis, core module involving three-carbon compounds (M00002)
* PRPP biosynthesis, ribose-5P => PRPP (M00005)
* Lysine biosynthesis, acetyl-DAP pathway, aspartate => lysine (M00525)
* Pentose phosphate pathway, non-oxidative phase, fructose-6P => ribose-5P (M00007)
* Proline biosynthesis, glutamate => proline (M00015)
* Methionine biosynthesis, aspartate => homoserine => methionine (M00017)
* Threonine biosynthesis, aspartate => homoserine => threonine (M00018)
* Isoleucine biosynthesis, threonine => 2-oxobutanoate => isoleucine (M00570)
* Leucine biosynthesis, 2-oxoisovalerate => 2-oxoisocaproate (M00432)
* Arginine biosynthesis, ornithine => arginine (M00844)
